Lactobacillus fermentum strain NCDC 400 (Tjmoutinho/Lactobacillus): Glycerolipid metabolism
Organism: Limosilactobacillus fermentum
3 reactions and 6 genes.
The model file names no subsystems; reactions are grouped by the subsystem or pathway that their identifiers have in BiGG, VMH, KEGG or MetaCyc, so a group may be only a fragment of its pathway.

- NAD + Glycerol ⇌ NADH + H+ + Glycerone in the cytosol. glycerol:NAD+ 2-oxidoreductase (EC 1.1.1.6), encoded by 1613_._168_._peg_._272 or 1613_._168_._peg_._272.
- ATP + Glycerol ⇌ ADP + H+ + Glycerol-3-phosphate in the cytosol. ATP:glycerol 3-phosphotransferase (EC 2.7.1.30), encoded by 1613_._168_._peg_._1883.
- NAD + Glycerol ⇌ NADH + H+ + D-Glyceraldehyde in the cytosol. Glycerol:NAD+ oxidoreductase (EC 1.1.1.-, 1.1.1.1, 1.1.1.21), encoded by 1613_._168_._peg_._1186 or 1613_._168_._peg_._1433 or 1613_._168_._peg_._2057 or 1613_._168_._peg_._429.

Genes: 1613_._168_._peg_._272, 1613_._168_._peg_._1883, 1613_._168_._peg_._1186, 1613_._168_._peg_._1433, 1613_._168_._peg_._2057, 1613_._168_._peg_._429